A KEGG organism pathway
Organism: Bacillus sp. Man122 (Prokaryotes > Bacteria > Bacilli > Bacillus)
Projected from a reference pathway through KEGG orthologs, so not all of it need apply to this organism.
Only part of this genome's gene assignments is listed here.

Genes
- pfkA (MAK48_14945): 6-phosphofructokinase 1 [K00850; EC 2.7.1.11]
- pnp (MAK48_08995): polyribonucleotide nucleotidyltransferase [K00962; EC 2.7.7.8]
- rho (MAK48_19150): transcription termination factor Rho [K03628]
- groL (MAK48_03335): chaperonin GroEL [K04077; EC 5.6.1.7]

Name of this pathway: RNA degradation - Bacillus sp. Man122
KEGG pathway bacm03018
Class: Genetic Information Processing > Folding, sorting and degradation
